Bacteroides uniformis ATCC 8492 (zimmmermann-kogadeeva-group/GEMsembler): Mucin O-glycan degradation (part 6 of 7)
Organism: Bacteroides uniformis ATCC 8492
727 reactions and 37 genes.

501. Sialidase, mucin-type O-glycans, extracellular (SIAASE_OGLYCAN7e)
   mucin-type O-glycan No 101 + Water -> mucin-type O-glycan No 58 + N-acetylneuraminate  (extracellular)
   Genes: 411479.10.peg.2784

502. Beta-galactosidase, mucin-type O-glycans, extracellular (BGALASE_OGLYCAN43e)
   mucin-type O-glycan No 58 + Water -> mucin-type O-glycan No 16 + D-Galactose  (extracellular)
   Genes: 411479.10.peg.328 or 411479.10.peg.424 or 411479.10.peg.578 or 411479.10.peg.682 or 411479.10.peg.1223 or 411479.10.peg.1289 or 411479.10.peg.1395 or 411479.10.peg.2888 or 411479.10.peg.2988 or 411479.10.peg.3061 or 411479.10.peg.3062 or 411479.10.peg.3218 or 411479.10.peg.3232 or 411479.10.peg.3280 or 411479.10.peg.3287 or 411479.10.peg.3289 or 411479.10.peg.3290 or 411479.10.peg.3382 or 411479.10.peg.3385 or 411479.10.peg.3436 or 411479.10.peg.3904 or 411479.10.peg.3912

503. Sialidase, mucin-type O-glycans, extracellular (SIAASE_OGLYCAN84e)
   mucin-type O-glycan No 8 + Water -> mucin-type O-glycan No 132 + N-acetylneuraminate  (extracellular)
   Genes: 411479.10.peg.2784

504. Sialidase, mucin-type O-glycans, extracellular (SIAASE_OGLYCAN27e)
   mucin-type O-glycan No 132 + Water -> mucin-type O-glycan No 58 + N-acetylneuraminate  (extracellular)
   Genes: 411479.10.peg.2784

505. Alpha-L-fucosidase, mucin-type O-glycans, extracellular (FUCASE_OGLYCAN80e)
   mucin-type O-glycan No 60 + Water -> mucin-type O-glycan No 102 + L-fucose  (extracellular)
   Genes: 411479.10.peg.1323 or 411479.10.peg.3291

506. Beta-galactosidase, mucin-type O-glycans, extracellular (BGALASE_OGLYCAN4e)
   mucin-type O-glycan No 102 + Water -> mucin-type O-glycan No 181 + D-Galactose  (extracellular)
   Genes: 411479.10.peg.328 or 411479.10.peg.424 or 411479.10.peg.578 or 411479.10.peg.682 or 411479.10.peg.1223 or 411479.10.peg.1289 or 411479.10.peg.1395 or 411479.10.peg.2888 or 411479.10.peg.2988 or 411479.10.peg.3061 or 411479.10.peg.3062 or 411479.10.peg.3218 or 411479.10.peg.3232 or 411479.10.peg.3280 or 411479.10.peg.3287 or 411479.10.peg.3289 or 411479.10.peg.3290 or 411479.10.peg.3382 or 411479.10.peg.3385 or 411479.10.peg.3436 or 411479.10.peg.3904 or 411479.10.peg.3912

507. Beta-N-acetylhexosaminidase, mucin-type O-glycans, extracellular (BHEXNACASE_OGLYCAN28e)
   mucin-type O-glycan No 181 + Water -> mucin-type O-glycan No 192 + N-acetyl-D-glucosamine  (extracellular)
   Genes: 411479.10.peg.43 or 411479.10.peg.689 or 411479.10.peg.690 or 411479.10.peg.999 or 411479.10.peg.1376 or 411479.10.peg.1724 or 411479.10.peg.3172 or 411479.10.peg.3474 or 411479.10.peg.3475 or 411479.10.peg.3478

508. Sialidase, mucin-type O-glycans, extracellular (SIAASE_OGLYCAN57e)
   mucin-type O-glycan No 192 + Water -> mucin-type O-glycan No 190 + N-acetylneuraminate  (extracellular)
   Genes: 411479.10.peg.2784

509. Sialidase, mucin-type O-glycans, extracellular (SIAASE_OGLYCAN55e)
   mucin-type O-glycan No 190 + Water -> mucin-type O-glycan No 193 + N-acetylneuraminate  (extracellular)
   Genes: 411479.10.peg.2784

510. Sialidase, mucin-type O-glycans, extracellular (SIAASE_OGLYCAN58e)
   mucin-type O-glycan No 192 + Water -> mucin-type O-glycan No 191 + N-acetylneuraminate  (extracellular)
   Genes: 411479.10.peg.2784

511. Sialidase, mucin-type O-glycans, extracellular (SIAASE_OGLYCAN56e)
   mucin-type O-glycan No 191 + Water -> mucin-type O-glycan No 193 + N-acetylneuraminate  (extracellular)
   Genes: 411479.10.peg.2784

512. Sialidase, mucin-type O-glycans, extracellular (SIAASE_OGLYCAN48e)
   mucin-type O-glycan No 181 + Water -> mucin-type O-glycan No 168 + N-acetylneuraminate  (extracellular)
   Genes: 411479.10.peg.2784

513. Beta-N-acetylhexosaminidase, mucin-type O-glycans, extracellular (BHEXNACASE_OGLYCAN14e)
   mucin-type O-glycan No 168 + Water -> mucin-type O-glycan No 190 + N-acetyl-D-glucosamine  (extracellular)
   Genes: 411479.10.peg.43 or 411479.10.peg.689 or 411479.10.peg.690 or 411479.10.peg.999 or 411479.10.peg.1376 or 411479.10.peg.1724 or 411479.10.peg.3172 or 411479.10.peg.3474 or 411479.10.peg.3475 or 411479.10.peg.3478

514. Sialidase, mucin-type O-glycans, extracellular (SIAASE_OGLYCAN41e)
   mucin-type O-glycan No 168 + Water -> mucin-type O-glycan No 171 + N-acetylneuraminate  (extracellular)
   Genes: 411479.10.peg.2784

515. Beta-N-acetylhexosaminidase, mucin-type O-glycans, extracellular (BHEXNACASE_OGLYCAN17e)
   mucin-type O-glycan No 171 + Water -> mucin-type O-glycan No 193 + N-acetyl-D-glucosamine  (extracellular)
   Genes: 411479.10.peg.43 or 411479.10.peg.689 or 411479.10.peg.690 or 411479.10.peg.999 or 411479.10.peg.1376 or 411479.10.peg.1724 or 411479.10.peg.3172 or 411479.10.peg.3474 or 411479.10.peg.3475 or 411479.10.peg.3478

516. Sialidase, mucin-type O-glycans, extracellular (SIAASE_OGLYCAN49e)
   mucin-type O-glycan No 181 + Water -> mucin-type O-glycan No 169 + N-acetylneuraminate  (extracellular)
   Genes: 411479.10.peg.2784

517. Beta-N-acetylhexosaminidase, mucin-type O-glycans, extracellular (BHEXNACASE_OGLYCAN15e)
   mucin-type O-glycan No 169 + Water -> mucin-type O-glycan No 191 + N-acetyl-D-glucosamine  (extracellular)
   Genes: 411479.10.peg.43 or 411479.10.peg.689 or 411479.10.peg.690 or 411479.10.peg.999 or 411479.10.peg.1376 or 411479.10.peg.1724 or 411479.10.peg.3172 or 411479.10.peg.3474 or 411479.10.peg.3475 or 411479.10.peg.3478

518. Sialidase, mucin-type O-glycans, extracellular (SIAASE_OGLYCAN42e)
   mucin-type O-glycan No 169 + Water -> mucin-type O-glycan No 171 + N-acetylneuraminate  (extracellular)
   Genes: 411479.10.peg.2784

519. Sialidase, mucin-type O-glycans, extracellular (SIAASE_OGLYCAN8e)
   mucin-type O-glycan No 102 + Water -> mucin-type O-glycan No 130 + N-acetylneuraminate  (extracellular)
   Genes: 411479.10.peg.2784

520. Beta-galactosidase, mucin-type O-glycans, extracellular (BGALASE_OGLYCAN17e)
   mucin-type O-glycan No 130 + Water -> mucin-type O-glycan No 168 + D-Galactose  (extracellular)
   Genes: 411479.10.peg.328 or 411479.10.peg.424 or 411479.10.peg.578 or 411479.10.peg.682 or 411479.10.peg.1223 or 411479.10.peg.1289 or 411479.10.peg.1395 or 411479.10.peg.2888 or 411479.10.peg.2988 or 411479.10.peg.3061 or 411479.10.peg.3062 or 411479.10.peg.3218 or 411479.10.peg.3232 or 411479.10.peg.3280 or 411479.10.peg.3287 or 411479.10.peg.3289 or 411479.10.peg.3290 or 411479.10.peg.3382 or 411479.10.peg.3385 or 411479.10.peg.3436 or 411479.10.peg.3904 or 411479.10.peg.3912

521. Sialidase, mucin-type O-glycans, extracellular (SIAASE_OGLYCAN25e)
   mucin-type O-glycan No 130 + Water -> mucin-type O-glycan No 57 + N-acetylneuraminate  (extracellular)
   Genes: 411479.10.peg.2784

522. Beta-galactosidase, mucin-type O-glycans, extracellular (BGALASE_OGLYCAN42e)
   mucin-type O-glycan No 57 + Water -> mucin-type O-glycan No 171 + D-Galactose  (extracellular)
   Genes: 411479.10.peg.328 or 411479.10.peg.424 or 411479.10.peg.578 or 411479.10.peg.682 or 411479.10.peg.1223 or 411479.10.peg.1289 or 411479.10.peg.1395 or 411479.10.peg.2888 or 411479.10.peg.2988 or 411479.10.peg.3061 or 411479.10.peg.3062 or 411479.10.peg.3218 or 411479.10.peg.3232 or 411479.10.peg.3280 or 411479.10.peg.3287 or 411479.10.peg.3289 or 411479.10.peg.3290 or 411479.10.peg.3382 or 411479.10.peg.3385 or 411479.10.peg.3436 or 411479.10.peg.3904 or 411479.10.peg.3912

523. Sialidase, mucin-type O-glycans, extracellular (SIAASE_OGLYCAN9e)
   mucin-type O-glycan No 102 + Water -> mucin-type O-glycan No 131 + N-acetylneuraminate  (extracellular)
   Genes: 411479.10.peg.2784

524. Beta-galactosidase, mucin-type O-glycans, extracellular (BGALASE_OGLYCAN18e)
   mucin-type O-glycan No 131 + Water -> mucin-type O-glycan No 169 + D-Galactose  (extracellular)
   Genes: 411479.10.peg.328 or 411479.10.peg.424 or 411479.10.peg.578 or 411479.10.peg.682 or 411479.10.peg.1223 or 411479.10.peg.1289 or 411479.10.peg.1395 or 411479.10.peg.2888 or 411479.10.peg.2988 or 411479.10.peg.3061 or 411479.10.peg.3062 or 411479.10.peg.3218 or 411479.10.peg.3232 or 411479.10.peg.3280 or 411479.10.peg.3287 or 411479.10.peg.3289 or 411479.10.peg.3290 or 411479.10.peg.3382 or 411479.10.peg.3385 or 411479.10.peg.3436 or 411479.10.peg.3904 or 411479.10.peg.3912

525. Sialidase, mucin-type O-glycans, extracellular (SIAASE_OGLYCAN26e)
   mucin-type O-glycan No 131 + Water -> mucin-type O-glycan No 57 + N-acetylneuraminate  (extracellular)
   Genes: 411479.10.peg.2784

526. Alpha-L-fucosidase, mucin-type O-glycans, extracellular (FUCASE_OGLYCAN83e)
   mucin-type O-glycan No 63 + Water -> mucin-type O-glycan No 81 + L-fucose  (extracellular)
   Genes: 411479.10.peg.1323 or 411479.10.peg.3291

527. Beta-galactosidase, mucin-type O-glycans, extracellular (BGALASE_OGLYCAN62e)
   mucin-type O-glycan No 81 + Water -> mucin-type O-glycan No 152 + D-Galactose  (extracellular)
   Genes: 411479.10.peg.328 or 411479.10.peg.424 or 411479.10.peg.578 or 411479.10.peg.682 or 411479.10.peg.1223 or 411479.10.peg.1289 or 411479.10.peg.1395 or 411479.10.peg.2888 or 411479.10.peg.2988 or 411479.10.peg.3061 or 411479.10.peg.3062 or 411479.10.peg.3218 or 411479.10.peg.3232 or 411479.10.peg.3280 or 411479.10.peg.3287 or 411479.10.peg.3289 or 411479.10.peg.3290 or 411479.10.peg.3382 or 411479.10.peg.3385 or 411479.10.peg.3436 or 411479.10.peg.3904 or 411479.10.peg.3912

528. Beta-N-acetylhexosaminidase, mucin-type O-glycans, extracellular (BHEXNACASE_OGLYCAN6e)
   mucin-type O-glycan No 152 + Water -> mucin-type O-glycan No 10 + N-acetyl-D-glucosamine  (extracellular)
   Genes: 411479.10.peg.43 or 411479.10.peg.689 or 411479.10.peg.690 or 411479.10.peg.999 or 411479.10.peg.1376 or 411479.10.peg.1724 or 411479.10.peg.3172 or 411479.10.peg.3474 or 411479.10.peg.3475 or 411479.10.peg.3478

529. Sialidase, mucin-type O-glycans, extracellular (SIAASE_OGLYCAN4e)
   mucin-type O-glycan No 10 + Water -> mucin-type O-glycan No 3 + N-acetylneuraminate  (extracellular)
   Genes: 411479.10.peg.2784

530. Beta-galactosidase, mucin-type O-glycans, extracellular (BGALASE_OGLYCAN32e)
   mucin-type O-glycan No 3 + Water -> mucin-type O-glycan No 2 + D-Galactose  (extracellular)
   Genes: 411479.10.peg.328 or 411479.10.peg.424 or 411479.10.peg.578 or 411479.10.peg.682 or 411479.10.peg.1223 or 411479.10.peg.1289 or 411479.10.peg.1395 or 411479.10.peg.2888 or 411479.10.peg.2988 or 411479.10.peg.3061 or 411479.10.peg.3062 or 411479.10.peg.3218 or 411479.10.peg.3232 or 411479.10.peg.3280 or 411479.10.peg.3287 or 411479.10.peg.3289 or 411479.10.peg.3290 or 411479.10.peg.3382 or 411479.10.peg.3385 or 411479.10.peg.3436 or 411479.10.peg.3904 or 411479.10.peg.3912

531. Beta-N-acetylhexosaminidase, mucin-type O-glycans, extracellular (BHEXNACASE_OGLYCAN31e)
   mucin-type O-glycan No 2 + Water -> N-acetyl-D-glucosamine + sialyl-Tn antigen  (extracellular)
   Genes: 411479.10.peg.43 or 411479.10.peg.689 or 411479.10.peg.690 or 411479.10.peg.999 or 411479.10.peg.1376 or 411479.10.peg.1724 or 411479.10.peg.3172 or 411479.10.peg.3474 or 411479.10.peg.3475 or 411479.10.peg.3478

532. Sialidase, mucin-type O-glycans, extracellular (SIAASE_OGLYCAN59e)
   mucin-type O-glycan No 2 + Water -> N-acetylneuraminate + Core 3  (extracellular)
   Genes: 411479.10.peg.2784

533. Sialidase, mucin-type O-glycans, extracellular (SIAASE_OGLYCAN60e)
   mucin-type O-glycan No 3 + Water -> mucin-type O-glycan No 12 + N-acetylneuraminate  (extracellular)
   Genes: 411479.10.peg.2784

534. Beta-galactosidase, mucin-type O-glycans, extracellular (BGALASE_OGLYCAN14e)
   mucin-type O-glycan No 12 + Water -> Core 3 + D-Galactose  (extracellular)
   Genes: 411479.10.peg.328 or 411479.10.peg.424 or 411479.10.peg.578 or 411479.10.peg.682 or 411479.10.peg.1223 or 411479.10.peg.1289 or 411479.10.peg.1395 or 411479.10.peg.2888 or 411479.10.peg.2988 or 411479.10.peg.3061 or 411479.10.peg.3062 or 411479.10.peg.3218 or 411479.10.peg.3232 or 411479.10.peg.3280 or 411479.10.peg.3287 or 411479.10.peg.3289 or 411479.10.peg.3290 or 411479.10.peg.3382 or 411479.10.peg.3385 or 411479.10.peg.3436 or 411479.10.peg.3904 or 411479.10.peg.3912

535. Sialidase, mucin-type O-glycans, extracellular (SIAASE_OGLYCAN5e)
   mucin-type O-glycan No 10 + Water -> mucin-type O-glycan No 116 + N-acetylneuraminate  (extracellular)
   Genes: 411479.10.peg.2784

536. Sialidase, mucin-type O-glycans, extracellular (SIAASE_OGLYCAN12e)
   mucin-type O-glycan No 116 + Water -> mucin-type O-glycan No 12 + N-acetylneuraminate  (extracellular)
   Genes: 411479.10.peg.2784

537. Sialidase, mucin-type O-glycans, extracellular (SIAASE_OGLYCAN35e)
   mucin-type O-glycan No 152 + Water -> mucin-type O-glycan No 150 + N-acetylneuraminate  (extracellular)
   Genes: 411479.10.peg.2784

538. Beta-N-acetylhexosaminidase, mucin-type O-glycans, extracellular (BHEXNACASE_OGLYCAN4e)
   mucin-type O-glycan No 150 + Water -> mucin-type O-glycan No 116 + N-acetyl-D-glucosamine  (extracellular)
   Genes: 411479.10.peg.43 or 411479.10.peg.689 or 411479.10.peg.690 or 411479.10.peg.999 or 411479.10.peg.1376 or 411479.10.peg.1724 or 411479.10.peg.3172 or 411479.10.peg.3474 or 411479.10.peg.3475 or 411479.10.peg.3478

539. Sialidase, mucin-type O-glycans, extracellular (SIAASE_OGLYCAN33e)
   mucin-type O-glycan No 150 + Water -> mucin-type O-glycan No 13 + N-acetylneuraminate  (extracellular)
   Genes: 411479.10.peg.2784

540. Beta-N-acetylhexosaminidase, mucin-type O-glycans, extracellular (BHEXNACASE_OGLYCAN1e)
   mucin-type O-glycan No 13 + Water -> mucin-type O-glycan No 12 + N-acetyl-D-glucosamine  (extracellular)
   Genes: 411479.10.peg.43 or 411479.10.peg.689 or 411479.10.peg.690 or 411479.10.peg.999 or 411479.10.peg.1376 or 411479.10.peg.1724 or 411479.10.peg.3172 or 411479.10.peg.3474 or 411479.10.peg.3475 or 411479.10.peg.3478

541. Sialidase, mucin-type O-glycans, extracellular (SIAASE_OGLYCAN36e)
   mucin-type O-glycan No 152 + Water -> mucin-type O-glycan No 151 + N-acetylneuraminate  (extracellular)
   Genes: 411479.10.peg.2784

542. Beta-N-acetylhexosaminidase, mucin-type O-glycans, extracellular (BHEXNACASE_OGLYCAN5e)
   mucin-type O-glycan No 151 + Water -> mucin-type O-glycan No 3 + N-acetyl-D-glucosamine  (extracellular)
   Genes: 411479.10.peg.43 or 411479.10.peg.689 or 411479.10.peg.690 or 411479.10.peg.999 or 411479.10.peg.1376 or 411479.10.peg.1724 or 411479.10.peg.3172 or 411479.10.peg.3474 or 411479.10.peg.3475 or 411479.10.peg.3478

543. Sialidase, mucin-type O-glycans, extracellular (SIAASE_OGLYCAN34e)
   mucin-type O-glycan No 151 + Water -> mucin-type O-glycan No 13 + N-acetylneuraminate  (extracellular)
   Genes: 411479.10.peg.2784

544. Sialidase, mucin-type O-glycans, extracellular (SIAASE_OGLYCAN85e)
   mucin-type O-glycan No 81 + Water -> mucin-type O-glycan No 120 + N-acetylneuraminate  (extracellular)
   Genes: 411479.10.peg.2784

545. Beta-galactosidase, mucin-type O-glycans, extracellular (BGALASE_OGLYCAN15e)
   mucin-type O-glycan No 120 + Water -> mucin-type O-glycan No 150 + D-Galactose  (extracellular)
   Genes: 411479.10.peg.328 or 411479.10.peg.424 or 411479.10.peg.578 or 411479.10.peg.682 or 411479.10.peg.1223 or 411479.10.peg.1289 or 411479.10.peg.1395 or 411479.10.peg.2888 or 411479.10.peg.2988 or 411479.10.peg.3061 or 411479.10.peg.3062 or 411479.10.peg.3218 or 411479.10.peg.3232 or 411479.10.peg.3280 or 411479.10.peg.3287 or 411479.10.peg.3289 or 411479.10.peg.3290 or 411479.10.peg.3382 or 411479.10.peg.3385 or 411479.10.peg.3436 or 411479.10.peg.3904 or 411479.10.peg.3912

546. Sialidase, mucin-type O-glycans, extracellular (SIAASE_OGLYCAN16e)
   mucin-type O-glycan No 120 + Water -> mucin-type O-glycan No 14 + N-acetylneuraminate  (extracellular)
   Genes: 411479.10.peg.2784

547. Beta-galactosidase, mucin-type O-glycans, extracellular (BGALASE_OGLYCAN19e)
   mucin-type O-glycan No 14 + Water -> mucin-type O-glycan No 13 + D-Galactose  (extracellular)
   Genes: 411479.10.peg.328 or 411479.10.peg.424 or 411479.10.peg.578 or 411479.10.peg.682 or 411479.10.peg.1223 or 411479.10.peg.1289 or 411479.10.peg.1395 or 411479.10.peg.2888 or 411479.10.peg.2988 or 411479.10.peg.3061 or 411479.10.peg.3062 or 411479.10.peg.3218 or 411479.10.peg.3232 or 411479.10.peg.3280 or 411479.10.peg.3287 or 411479.10.peg.3289 or 411479.10.peg.3290 or 411479.10.peg.3382 or 411479.10.peg.3385 or 411479.10.peg.3436 or 411479.10.peg.3904 or 411479.10.peg.3912

548. Sialidase, mucin-type O-glycans, extracellular (SIAASE_OGLYCAN86e)
   mucin-type O-glycan No 81 + Water -> mucin-type O-glycan No 4 + N-acetylneuraminate  (extracellular)
   Genes: 411479.10.peg.2784

549. Beta-galactosidase, mucin-type O-glycans, extracellular (BGALASE_OGLYCAN35e)
   mucin-type O-glycan No 4 + Water -> mucin-type O-glycan No 151 + D-Galactose  (extracellular)
   Genes: 411479.10.peg.328 or 411479.10.peg.424 or 411479.10.peg.578 or 411479.10.peg.682 or 411479.10.peg.1223 or 411479.10.peg.1289 or 411479.10.peg.1395 or 411479.10.peg.2888 or 411479.10.peg.2988 or 411479.10.peg.3061 or 411479.10.peg.3062 or 411479.10.peg.3218 or 411479.10.peg.3232 or 411479.10.peg.3280 or 411479.10.peg.3287 or 411479.10.peg.3289 or 411479.10.peg.3290 or 411479.10.peg.3382 or 411479.10.peg.3385 or 411479.10.peg.3436 or 411479.10.peg.3904 or 411479.10.peg.3912

550. Sialidase, mucin-type O-glycans, extracellular (SIAASE_OGLYCAN61e)
   mucin-type O-glycan No 4 + Water -> mucin-type O-glycan No 14 + N-acetylneuraminate  (extracellular)
   Genes: 411479.10.peg.2784

551. Alpha-L-fucosidase, mucin-type O-glycans, extracellular (FUCASE_OGLYCAN85e)
   mucin-type O-glycan No 67 + Water -> mucin-type O-glycan No 65 + L-fucose  (extracellular)
   Genes: 411479.10.peg.1323 or 411479.10.peg.3291

552. Beta-galactosidase, mucin-type O-glycans, extracellular (BGALASE_OGLYCAN47e)
   mucin-type O-glycan No 65 + Water -> mucin-type O-glycan No 178 + D-Galactose  (extracellular)
   Genes: 411479.10.peg.328 or 411479.10.peg.424 or 411479.10.peg.578 or 411479.10.peg.682 or 411479.10.peg.1223 or 411479.10.peg.1289 or 411479.10.peg.1395 or 411479.10.peg.2888 or 411479.10.peg.2988 or 411479.10.peg.3061 or 411479.10.peg.3062 or 411479.10.peg.3218 or 411479.10.peg.3232 or 411479.10.peg.3280 or 411479.10.peg.3287 or 411479.10.peg.3289 or 411479.10.peg.3290 or 411479.10.peg.3382 or 411479.10.peg.3385 or 411479.10.peg.3436 or 411479.10.peg.3904 or 411479.10.peg.3912

553. Beta-N-acetylhexosaminidase, mucin-type O-glycans, extracellular (BHEXNACASE_OGLYCAN24e)
   mucin-type O-glycan No 178 + Water -> mucin-type O-glycan No 188 + N-acetyl-D-glucosamine  (extracellular)
   Genes: 411479.10.peg.43 or 411479.10.peg.689 or 411479.10.peg.690 or 411479.10.peg.999 or 411479.10.peg.1376 or 411479.10.peg.1724 or 411479.10.peg.3172 or 411479.10.peg.3474 or 411479.10.peg.3475 or 411479.10.peg.3478

554. Sialidase, mucin-type O-glycans, extracellular (SIAASE_OGLYCAN53e)
   mucin-type O-glycan No 188 + Water -> mucin-type O-glycan No 186 + N-acetylneuraminate  (extracellular)
   Genes: 411479.10.peg.2784

555. Sialidase, mucin-type O-glycans, extracellular (SIAASE_OGLYCAN51e)
   mucin-type O-glycan No 186 + Water -> mucin-type O-glycan No 189 + N-acetylneuraminate  (extracellular)
   Genes: 411479.10.peg.2784

556. Sialidase, mucin-type O-glycans, extracellular (SIAASE_OGLYCAN54e)
   mucin-type O-glycan No 188 + Water -> mucin-type O-glycan No 187 + N-acetylneuraminate  (extracellular)
   Genes: 411479.10.peg.2784

557. Sialidase, mucin-type O-glycans, extracellular (SIAASE_OGLYCAN52e)
   mucin-type O-glycan No 187 + Water -> mucin-type O-glycan No 189 + N-acetylneuraminate  (extracellular)
   Genes: 411479.10.peg.2784

558. Sialidase, mucin-type O-glycans, extracellular (SIAASE_OGLYCAN45e)
   mucin-type O-glycan No 178 + Water -> mucin-type O-glycan No 164 + N-acetylneuraminate  (extracellular)
   Genes: 411479.10.peg.2784

559. Beta-galactosidase, mucin-type O-glycans, extracellular (BGALASE_OGLYCAN24e)
   mucin-type O-glycan No 164 + Water -> mucin-type O-glycan No 174 + D-Galactose  (extracellular)
   Genes: 411479.10.peg.328 or 411479.10.peg.424 or 411479.10.peg.578 or 411479.10.peg.682 or 411479.10.peg.1223 or 411479.10.peg.1289 or 411479.10.peg.1395 or 411479.10.peg.2888 or 411479.10.peg.2988 or 411479.10.peg.3061 or 411479.10.peg.3062 or 411479.10.peg.3218 or 411479.10.peg.3232 or 411479.10.peg.3280 or 411479.10.peg.3287 or 411479.10.peg.3289 or 411479.10.peg.3290 or 411479.10.peg.3382 or 411479.10.peg.3385 or 411479.10.peg.3436 or 411479.10.peg.3904 or 411479.10.peg.3912

560. Beta-N-acetylhexosaminidase, mucin-type O-glycans, extracellular (BHEXNACASE_OGLYCAN18e)
   mucin-type O-glycan No 174 + Water -> mucin-type O-glycan No 151 + N-acetyl-D-glucosamine  (extracellular)
   Genes: 411479.10.peg.43 or 411479.10.peg.689 or 411479.10.peg.690 or 411479.10.peg.999 or 411479.10.peg.1376 or 411479.10.peg.1724 or 411479.10.peg.3172 or 411479.10.peg.3474 or 411479.10.peg.3475 or 411479.10.peg.3478

561. Beta-N-acetylhexosaminidase, mucin-type O-glycans, extracellular (BHEXNACASE_OGLYCAN19e)
   mucin-type O-glycan No 174 + Water -> mucin-type O-glycan No 183 + N-acetyl-D-glucosamine  (extracellular)
   Genes: 411479.10.peg.43 or 411479.10.peg.689 or 411479.10.peg.690 or 411479.10.peg.999 or 411479.10.peg.1376 or 411479.10.peg.1724 or 411479.10.peg.3172 or 411479.10.peg.3474 or 411479.10.peg.3475 or 411479.10.peg.3478

562. Beta-N-acetylhexosaminidase, mucin-type O-glycans, extracellular (BHEXNACASE_OGLYCAN29e)
   mucin-type O-glycan No 183 + Water -> mucin-type O-glycan No 3 + N-acetyl-D-glucosamine  (extracellular)
   Genes: 411479.10.peg.43 or 411479.10.peg.689 or 411479.10.peg.690 or 411479.10.peg.999 or 411479.10.peg.1376 or 411479.10.peg.1724 or 411479.10.peg.3172 or 411479.10.peg.3474 or 411479.10.peg.3475 or 411479.10.peg.3478

563. Sialidase, mucin-type O-glycans, extracellular (SIAASE_OGLYCAN50e)
   mucin-type O-glycan No 183 + Water -> mucin-type O-glycan No 185 + N-acetylneuraminate  (extracellular)
   Genes: 411479.10.peg.2784

564. Beta-N-acetylhexosaminidase, mucin-type O-glycans, extracellular (BHEXNACASE_OGLYCAN30e)
   mucin-type O-glycan No 185 + Water -> mucin-type O-glycan No 12 + N-acetyl-D-glucosamine  (extracellular)
   Genes: 411479.10.peg.43 or 411479.10.peg.689 or 411479.10.peg.690 or 411479.10.peg.999 or 411479.10.peg.1376 or 411479.10.peg.1724 or 411479.10.peg.3172 or 411479.10.peg.3474 or 411479.10.peg.3475 or 411479.10.peg.3478

565. Sialidase, mucin-type O-glycans, extracellular (SIAASE_OGLYCAN43e)
   mucin-type O-glycan No 174 + Water -> mucin-type O-glycan No 175 + N-acetylneuraminate  (extracellular)
   Genes: 411479.10.peg.2784

566. Beta-N-acetylhexosaminidase, mucin-type O-glycans, extracellular (BHEXNACASE_OGLYCAN20e)
   mucin-type O-glycan No 175 + Water -> mucin-type O-glycan No 13 + N-acetyl-D-glucosamine  (extracellular)
   Genes: 411479.10.peg.43 or 411479.10.peg.689 or 411479.10.peg.690 or 411479.10.peg.999 or 411479.10.peg.1376 or 411479.10.peg.1724 or 411479.10.peg.3172 or 411479.10.peg.3474 or 411479.10.peg.3475 or 411479.10.peg.3478

567. Beta-N-acetylhexosaminidase, mucin-type O-glycans, extracellular (BHEXNACASE_OGLYCAN21e)
   mucin-type O-glycan No 175 + Water -> mucin-type O-glycan No 185 + N-acetyl-D-glucosamine  (extracellular)
   Genes: 411479.10.peg.43 or 411479.10.peg.689 or 411479.10.peg.690 or 411479.10.peg.999 or 411479.10.peg.1376 or 411479.10.peg.1724 or 411479.10.peg.3172 or 411479.10.peg.3474 or 411479.10.peg.3475 or 411479.10.peg.3478

568. Beta-N-acetylhexosaminidase, mucin-type O-glycans, extracellular (BHEXNACASE_OGLYCAN10e)
   mucin-type O-glycan No 164 + Water -> mucin-type O-glycan No 186 + N-acetyl-D-glucosamine  (extracellular)
   Genes: 411479.10.peg.43 or 411479.10.peg.689 or 411479.10.peg.690 or 411479.10.peg.999 or 411479.10.peg.1376 or 411479.10.peg.1724 or 411479.10.peg.3172 or 411479.10.peg.3474 or 411479.10.peg.3475 or 411479.10.peg.3478

569. Sialidase, mucin-type O-glycans, extracellular (SIAASE_OGLYCAN38e)
   mucin-type O-glycan No 164 + Water -> mucin-type O-glycan No 166 + N-acetylneuraminate  (extracellular)
   Genes: 411479.10.peg.2784

570. Beta-galactosidase, mucin-type O-glycans, extracellular (BGALASE_OGLYCAN25e)
   mucin-type O-glycan No 166 + Water -> mucin-type O-glycan No 175 + D-Galactose  (extracellular)
   Genes: 411479.10.peg.328 or 411479.10.peg.424 or 411479.10.peg.578 or 411479.10.peg.682 or 411479.10.peg.1223 or 411479.10.peg.1289 or 411479.10.peg.1395 or 411479.10.peg.2888 or 411479.10.peg.2988 or 411479.10.peg.3061 or 411479.10.peg.3062 or 411479.10.peg.3218 or 411479.10.peg.3232 or 411479.10.peg.3280 or 411479.10.peg.3287 or 411479.10.peg.3289 or 411479.10.peg.3290 or 411479.10.peg.3382 or 411479.10.peg.3385 or 411479.10.peg.3436 or 411479.10.peg.3904 or 411479.10.peg.3912

571. Beta-N-acetylhexosaminidase, mucin-type O-glycans, extracellular (BHEXNACASE_OGLYCAN12e)
   mucin-type O-glycan No 166 + Water -> mucin-type O-glycan No 189 + N-acetyl-D-glucosamine  (extracellular)
   Genes: 411479.10.peg.43 or 411479.10.peg.689 or 411479.10.peg.690 or 411479.10.peg.999 or 411479.10.peg.1376 or 411479.10.peg.1724 or 411479.10.peg.3172 or 411479.10.peg.3474 or 411479.10.peg.3475 or 411479.10.peg.3478

572. Sialidase, mucin-type O-glycans, extracellular (SIAASE_OGLYCAN46e)
   mucin-type O-glycan No 178 + Water -> mucin-type O-glycan No 165 + N-acetylneuraminate  (extracellular)
   Genes: 411479.10.peg.2784

573. Beta-N-acetylhexosaminidase, mucin-type O-glycans, extracellular (BHEXNACASE_OGLYCAN11e)
   mucin-type O-glycan No 165 + Water -> mucin-type O-glycan No 187 + N-acetyl-D-glucosamine  (extracellular)
   Genes: 411479.10.peg.43 or 411479.10.peg.689 or 411479.10.peg.690 or 411479.10.peg.999 or 411479.10.peg.1376 or 411479.10.peg.1724 or 411479.10.peg.3172 or 411479.10.peg.3474 or 411479.10.peg.3475 or 411479.10.peg.3478

574. Sialidase, mucin-type O-glycans, extracellular (SIAASE_OGLYCAN39e)
   mucin-type O-glycan No 165 + Water -> mucin-type O-glycan No 166 + N-acetylneuraminate  (extracellular)
   Genes: 411479.10.peg.2784

575. Sialidase, mucin-type O-glycans, extracellular (SIAASE_OGLYCAN77e)
   mucin-type O-glycan No 65 + Water -> mucin-type O-glycan No 100 + N-acetylneuraminate  (extracellular)
   Genes: 411479.10.peg.2784

576. Beta-galactosidase, mucin-type O-glycans, extracellular (BGALASE_OGLYCAN1e)
   mucin-type O-glycan No 100 + Water -> mucin-type O-glycan No 5 + D-Galactose  (extracellular)
   Genes: 411479.10.peg.328 or 411479.10.peg.424 or 411479.10.peg.578 or 411479.10.peg.682 or 411479.10.peg.1223 or 411479.10.peg.1289 or 411479.10.peg.1395 or 411479.10.peg.2888 or 411479.10.peg.2988 or 411479.10.peg.3061 or 411479.10.peg.3062 or 411479.10.peg.3218 or 411479.10.peg.3232 or 411479.10.peg.3280 or 411479.10.peg.3287 or 411479.10.peg.3289 or 411479.10.peg.3290 or 411479.10.peg.3382 or 411479.10.peg.3385 or 411479.10.peg.3436 or 411479.10.peg.3904 or 411479.10.peg.3912

577. Beta-galactosidase, mucin-type O-glycans, extracellular (BGALASE_OGLYCAN40e)
   mucin-type O-glycan No 5 + Water -> mucin-type O-glycan No 174 + D-Galactose  (extracellular)
   Genes: 411479.10.peg.328 or 411479.10.peg.424 or 411479.10.peg.578 or 411479.10.peg.682 or 411479.10.peg.1223 or 411479.10.peg.1289 or 411479.10.peg.1395 or 411479.10.peg.2888 or 411479.10.peg.2988 or 411479.10.peg.3061 or 411479.10.peg.3062 or 411479.10.peg.3218 or 411479.10.peg.3232 or 411479.10.peg.3280 or 411479.10.peg.3287 or 411479.10.peg.3289 or 411479.10.peg.3290 or 411479.10.peg.3382 or 411479.10.peg.3385 or 411479.10.peg.3436 or 411479.10.peg.3904 or 411479.10.peg.3912

578. Beta-N-acetylhexosaminidase, mucin-type O-glycans, extracellular (BHEXNACASE_OGLYCAN38e)
   mucin-type O-glycan No 5 + Water -> mucin-type O-glycan No 4 + N-acetyl-D-glucosamine  (extracellular)
   Genes: 411479.10.peg.43 or 411479.10.peg.689 or 411479.10.peg.690 or 411479.10.peg.999 or 411479.10.peg.1376 or 411479.10.peg.1724 or 411479.10.peg.3172 or 411479.10.peg.3474 or 411479.10.peg.3475 or 411479.10.peg.3478

579. Sialidase, mucin-type O-glycans, extracellular (SIAASE_OGLYCAN63e)
   mucin-type O-glycan No 5 + Water -> mucin-type O-glycan No 18 + N-acetylneuraminate  (extracellular)
   Genes: 411479.10.peg.2784

580. Beta-galactosidase, mucin-type O-glycans, extracellular (BGALASE_OGLYCAN26e)
   mucin-type O-glycan No 18 + Water -> mucin-type O-glycan No 175 + D-Galactose  (extracellular)
   Genes: 411479.10.peg.328 or 411479.10.peg.424 or 411479.10.peg.578 or 411479.10.peg.682 or 411479.10.peg.1223 or 411479.10.peg.1289 or 411479.10.peg.1395 or 411479.10.peg.2888 or 411479.10.peg.2988 or 411479.10.peg.3061 or 411479.10.peg.3062 or 411479.10.peg.3218 or 411479.10.peg.3232 or 411479.10.peg.3280 or 411479.10.peg.3287 or 411479.10.peg.3289 or 411479.10.peg.3290 or 411479.10.peg.3382 or 411479.10.peg.3385 or 411479.10.peg.3436 or 411479.10.peg.3904 or 411479.10.peg.3912

581. Beta-N-acetylhexosaminidase, mucin-type O-glycans, extracellular (BHEXNACASE_OGLYCAN26e)
   mucin-type O-glycan No 18 + Water -> mucin-type O-glycan No 14 + N-acetyl-D-glucosamine  (extracellular)
   Genes: 411479.10.peg.43 or 411479.10.peg.689 or 411479.10.peg.690 or 411479.10.peg.999 or 411479.10.peg.1376 or 411479.10.peg.1724 or 411479.10.peg.3172 or 411479.10.peg.3474 or 411479.10.peg.3475 or 411479.10.peg.3478

582. Beta-galactosidase, mucin-type O-glycans, extracellular (BGALASE_OGLYCAN2e)
   mucin-type O-glycan No 100 + Water -> mucin-type O-glycan No 164 + D-Galactose  (extracellular)
   Genes: 411479.10.peg.328 or 411479.10.peg.424 or 411479.10.peg.578 or 411479.10.peg.682 or 411479.10.peg.1223 or 411479.10.peg.1289 or 411479.10.peg.1395 or 411479.10.peg.2888 or 411479.10.peg.2988 or 411479.10.peg.3061 or 411479.10.peg.3062 or 411479.10.peg.3218 or 411479.10.peg.3232 or 411479.10.peg.3280 or 411479.10.peg.3287 or 411479.10.peg.3289 or 411479.10.peg.3290 or 411479.10.peg.3382 or 411479.10.peg.3385 or 411479.10.peg.3436 or 411479.10.peg.3904 or 411479.10.peg.3912

583. Sialidase, mucin-type O-glycans, extracellular (SIAASE_OGLYCAN6e)
   mucin-type O-glycan No 100 + Water -> mucin-type O-glycan No 66 + N-acetylneuraminate  (extracellular)
   Genes: 411479.10.peg.2784

584. Beta-galactosidase, mucin-type O-glycans, extracellular (BGALASE_OGLYCAN48e)
   mucin-type O-glycan No 66 + Water -> mucin-type O-glycan No 18 + D-Galactose  (extracellular)
   Genes: 411479.10.peg.328 or 411479.10.peg.424 or 411479.10.peg.578 or 411479.10.peg.682 or 411479.10.peg.1223 or 411479.10.peg.1289 or 411479.10.peg.1395 or 411479.10.peg.2888 or 411479.10.peg.2988 or 411479.10.peg.3061 or 411479.10.peg.3062 or 411479.10.peg.3218 or 411479.10.peg.3232 or 411479.10.peg.3280 or 411479.10.peg.3287 or 411479.10.peg.3289 or 411479.10.peg.3290 or 411479.10.peg.3382 or 411479.10.peg.3385 or 411479.10.peg.3436 or 411479.10.peg.3904 or 411479.10.peg.3912

585. Beta-galactosidase, mucin-type O-glycans, extracellular (BGALASE_OGLYCAN49e)
   mucin-type O-glycan No 66 + Water -> mucin-type O-glycan No 166 + D-Galactose  (extracellular)
   Genes: 411479.10.peg.328 or 411479.10.peg.424 or 411479.10.peg.578 or 411479.10.peg.682 or 411479.10.peg.1223 or 411479.10.peg.1289 or 411479.10.peg.1395 or 411479.10.peg.2888 or 411479.10.peg.2988 or 411479.10.peg.3061 or 411479.10.peg.3062 or 411479.10.peg.3218 or 411479.10.peg.3232 or 411479.10.peg.3280 or 411479.10.peg.3287 or 411479.10.peg.3289 or 411479.10.peg.3290 or 411479.10.peg.3382 or 411479.10.peg.3385 or 411479.10.peg.3436 or 411479.10.peg.3904 or 411479.10.peg.3912

586. Sialidase, mucin-type O-glycans, extracellular (SIAASE_OGLYCAN78e)
   mucin-type O-glycan No 65 + Water -> mucin-type O-glycan No 126 + N-acetylneuraminate  (extracellular)
   Genes: 411479.10.peg.2784

587. Beta-galactosidase, mucin-type O-glycans, extracellular (BGALASE_OGLYCAN16e)
   mucin-type O-glycan No 126 + Water -> mucin-type O-glycan No 165 + D-Galactose  (extracellular)
   Genes: 411479.10.peg.328 or 411479.10.peg.424 or 411479.10.peg.578 or 411479.10.peg.682 or 411479.10.peg.1223 or 411479.10.peg.1289 or 411479.10.peg.1395 or 411479.10.peg.2888 or 411479.10.peg.2988 or 411479.10.peg.3061 or 411479.10.peg.3062 or 411479.10.peg.3218 or 411479.10.peg.3232 or 411479.10.peg.3280 or 411479.10.peg.3287 or 411479.10.peg.3289 or 411479.10.peg.3290 or 411479.10.peg.3382 or 411479.10.peg.3385 or 411479.10.peg.3436 or 411479.10.peg.3904 or 411479.10.peg.3912

588. Sialidase, mucin-type O-glycans, extracellular (SIAASE_OGLYCAN21e)
   mucin-type O-glycan No 126 + Water -> mucin-type O-glycan No 66 + N-acetylneuraminate  (extracellular)
   Genes: 411479.10.peg.2784

589. Alpha-L-fucosidase, mucin-type O-glycans, extracellular (FUCASE_OGLYCAN89e)
   mucin-type O-glycan No 7 + Water -> mucin-type O-glycan No 88 + L-fucose  (extracellular)
   Genes: 411479.10.peg.1323 or 411479.10.peg.3291

590. Sialidase, mucin-type O-glycans, extracellular (SIAASE_OGLYCAN87e)
   mucin-type O-glycan No 88 + Water -> mucin-type O-glycan No 123 + N-acetylneuraminate  (extracellular)
   Genes: 411479.10.peg.2784

591. Sialidase, mucin-type O-glycans, extracellular (SIAASE_OGLYCAN19e)
   mucin-type O-glycan No 123 + Water -> mucin-type O-glycan No 20 + N-acetylneuraminate  (extracellular)
   Genes: 411479.10.peg.2784

592. Sialidase, mucin-type O-glycans, extracellular (SIAASE_OGLYCAN88e)
   mucin-type O-glycan No 88 + Water -> mucin-type O-glycan No 124 + N-acetylneuraminate  (extracellular)
   Genes: 411479.10.peg.2784

593. Sialidase, mucin-type O-glycans, extracellular (SIAASE_OGLYCAN150e)
   released mucin-type O-glycan No 50 + Water -> released mucin-type O-glycan No 22 + N-acetylneuraminate  (extracellular)
   Genes: 411479.10.peg.2784

594. Sialidase, mucin-type O-glycans, extracellular (SIAASE_OGLYCAN153e)
   released mucin-type O-glycan No 54 + Water -> released mucin-type O-glycan No 53 + N-acetylneuraminate  (extracellular)
   Genes: 411479.10.peg.2784

595. Beta-galactosidase, mucin-type O-glycans, extracellular (BGALASE_OGLYCAN114e)
   released mucin-type O-glycan No 53 + Water -> released mucin-type O-glycan No 51 + D-Galactose  (extracellular)
   Genes: 411479.10.peg.328 or 411479.10.peg.424 or 411479.10.peg.578 or 411479.10.peg.682 or 411479.10.peg.1223 or 411479.10.peg.1289 or 411479.10.peg.1395 or 411479.10.peg.2888 or 411479.10.peg.2988 or 411479.10.peg.3061 or 411479.10.peg.3062 or 411479.10.peg.3218 or 411479.10.peg.3232 or 411479.10.peg.3280 or 411479.10.peg.3287 or 411479.10.peg.3289 or 411479.10.peg.3290 or 411479.10.peg.3382 or 411479.10.peg.3385 or 411479.10.peg.3436 or 411479.10.peg.3904 or 411479.10.peg.3912

596. Beta-N-acetylhexosaminidase, mucin-type O-glycans, extracellular (BHEXNACASE_OGLYCAN82e)
   released mucin-type O-glycan No 51 + Water -> N-acetyl-D-glucosamine + released sialyl-Tn antigen  (extracellular)
   Genes: 411479.10.peg.43 or 411479.10.peg.689 or 411479.10.peg.690 or 411479.10.peg.999 or 411479.10.peg.1376 or 411479.10.peg.1724 or 411479.10.peg.3172 or 411479.10.peg.3474 or 411479.10.peg.3475 or 411479.10.peg.3478

597. Sialidase, mucin-type O-glycans, extracellular (SIAASE_OGLYCAN180e)
   Water + released sialyl-Tn antigen -> N-acetylneuraminate + Beta-1,3-Galactose-N-acetylgalactosamine  (extracellular)
   Genes: 411479.10.peg.2784

598. Sialidase, mucin-type O-glycans, extracellular (SIAASE_OGLYCAN151e)
   released mucin-type O-glycan No 51 + Water -> N-acetylneuraminate + released Core 2  (extracellular)
   Genes: 411479.10.peg.2784

599. Sialidase, mucin-type O-glycans, extracellular (SIAASE_OGLYCAN152e)
   released mucin-type O-glycan No 53 + Water -> released mucin-type O-glycan No 78 + N-acetylneuraminate  (extracellular)
   Genes: 411479.10.peg.2784

600. Sialidase, mucin-type O-glycans, extracellular (SIAASE_OGLYCAN154e)
   released mucin-type O-glycan No 54 + Water -> released mucin-type O-glycan No 117 + N-acetylneuraminate  (extracellular)
   Genes: 411479.10.peg.2784

601. Beta-galactosidase, mucin-type O-glycans, extracellular (BGALASE_OGLYCAN87e)
   released mucin-type O-glycan No 117 + Water -> released mucin-type O-glycan No 147 + D-Galactose  (extracellular)
   Genes: 411479.10.peg.328 or 411479.10.peg.424 or 411479.10.peg.578 or 411479.10.peg.682 or 411479.10.peg.1223 or 411479.10.peg.1289 or 411479.10.peg.1395 or 411479.10.peg.2888 or 411479.10.peg.2988 or 411479.10.peg.3061 or 411479.10.peg.3062 or 411479.10.peg.3218 or 411479.10.peg.3232 or 411479.10.peg.3280 or 411479.10.peg.3287 or 411479.10.peg.3289 or 411479.10.peg.3290 or 411479.10.peg.3382 or 411479.10.peg.3385 or 411479.10.peg.3436 or 411479.10.peg.3904 or 411479.10.peg.3912